One subsystem of 105219.63 (emmamglass/ProbioticsAndWomensHealth), a genome-scale metabolic model of Ralstonia mannitolilytica: 12 reactions and 24 genes.
The model file names no subsystems; reactions are grouped by the subsystem or pathway that their identifiers have in BiGG, VMH, KEGG or MetaCyc, so a group may be only a fragment of its pathway.
The model names genes by KEGG entries, such as rmn:TK49_06890. These are probably homologs, not this organism's own genes.

1. Succinate Thiokinase, EC 6.2.1.5
   ATP + CoA + Succinate <-> ADP + Phosphate + Succinyl-CoA  (cytosol)
   Genes: rmn:TK49_06890 or rmn:TK49_06885

2. 2-oxoacid dehydrogenase family protein, EC 2.3.1.61
   Dihydrolipoamide-E + Succinyl-CoA <-> S-Succinyldihydrolipoamide-E + CoA  (cytosol)
   Genes: rmn:TK49_10490 or swi:Swit_1297

3. 2-oxoglutarate dehydrogenase E1 component, putative / oxoglutarate decarboxylase, putative / alpha-ketoglutaric dehydrogenase, putative, EC 1.2.4.2
   3-Carboxy-1-hydroxypropyl-ThPP + Enzyme N6-(lipoyl)lysine <-> TPP + S-Succinyldihydrolipoamide-E  (cytosol)
   Genes: rmn:TK49_19450 or rmn:TK49_10485

4. 2-Oxoglutarate Dehydrogenase E1 Component, Putative / Oxoglutarate Decarboxylase, Putative / Alpha-Ketoglutaric Dehydrogenase, Putative, EC 1.2.4.2
   2-Oxoglutarate + TPP + H+ -> 3-Carboxy-1-hydroxypropyl-ThPP + CO2  (cytosol)
   Genes: rmn:TK49_19450 or rmn:TK49_10485

5. Complex_II, EC 1.3.5.1
   Succinate + Q <-> Fumarate + QH2  (cytosol)
   Genes: caba:SBC2_75270 or rpi:Rpic_2148 or lpd:AYR62_15150 or rmn:TK49_13610 or rmn:TK49_13615 or rmn:TK49_13620 or lhk:LHK_02418

6. Fumarate Hydratase, EC 4.2.1.2
   L-Malate <-> H2O + Fumarate  (cytosol)
   Genes: rmn:TK49_21050 or rmn:TK49_13425 or ccv:CCV52592_0433 or rpj:N234_35890

7. Malate Dehydrogenase (Nad), EC 1.1.1.299, 1.1.1.37
   NAD + L-Malate <-> NADH + Oxaloacetate + H+  (cytosol)
   Genes: rmn:TK49_13630

8. Citrate Synthase, EC 2.3.3.1, 2.3.3.16, 2.3.3.3
   H2O + Acetyl-CoA + Oxaloacetate -> CoA + H+ + Citrate  (cytosol)
   Genes: rmn:TK49_20690 or rmn:TK49_13595

9. Aconitate Hydratase, EC 4.2.1.3, 4.2.1.4
   Citrate <-> H2O + cis-Aconitate  (cytosol)
   Genes: thac:CSC3H3_16310 or rmn:TK49_13650 or rmn:TK49_16950

10. Aconitate Hydratase, Cytoplasmic, Putative / Citrate Hydro-Lyase/Aconitase, Putative, EC 4.2.1.3
   cis-Aconitate + H2O <-> Isocitrate  (cytosol)
   Genes: thac:CSC3H3_16310 or rmn:TK49_13650 or rmn:TK49_16950

11. Isocitrate:Nadp+ Oxidoreductase, EC 1.1.1.42
   NADP + Isocitrate <-> NADPH + H+ + Oxalosuccinate  (cytosol)
   Genes: rmn:TK49_15640

12. IDH (ambiguous), EC 1.1.1.42, 4.1.1.-
   Oxalosuccinate + H+ -> CO2 + 2-Oxoglutarate  (cytosol)
   Genes: rmn:TK49_15640

Subsystem: Citrate cycle (TCA cycle)